Pantothenate and CoA biosynthesis in Lactobacillus crispatus ST1
Subsystem of Lactobacillus crispatus ST1 (Tjmoutinho/Lactobacillus), a genome-scale metabolic model of Lactobacillus crispatus ST1. It holds 9 reactions and 4 genes.
The model file names no subsystems; reactions are grouped by the subsystem or pathway that their identifiers have in BiGG, VMH, KEGG or MetaCyc, so a group may be only a fragment of its pathway.

- ATP + PAN ⇌ ADP + H+ + 4-phosphopantothenate in the cytosol. ATP:pantothenate 4'-phosphotransferase (EC 2.7.1.33), encoded by 748671_._3_._peg_._1669 or 748671_._3_._peg_._1669.
- CTP + L-Cysteine + 4-phosphopantothenate → PPi + CMP + 2 H+ + (R)-4'-Phosphopantothenoyl-L-cysteine in the cytosol. (R)-4'-Phosphopantothenate:L-cysteine ligase (EC 6.3.2.5), encoded by 748671_._3_._peg_._967.
- ATP + N-Pantothenoylcysteine ⇌ ADP + H+ + (R)-4'-Phosphopantothenoyl-L-cysteine in the cytosol. ATP:pantothenate 4'-phosphotransferase (EC 2.7.1.33), encoded by 748671_._3_._peg_._1669.
- H+ + (R)-4'-Phosphopantothenoyl-L-cysteine → CO2 + Phosphopantetheine in the cytosol. N-[(R)-4'-Phosphopantothenoyl]-L-cysteine carboxy-lyase (EC 4.1.1.36), encoded by 748671_._3_._peg_._967 and 748671_._3_._peg_._967.
- ATP + Phosphopantetheine ⇌ PPi + Dephospho-CoA in the cytosol. ATP:pantetheine-4'-phosphate adenylyltransferase (EC 2.7.7.3), encoded by 748671_._3_._peg_._833.
- ATP + Dephospho-CoA → ADP + CoA + H+ in the cytosol. ATP:dephospho-CoA 3'-phosphotransferase (EC 2.7.1.24), encoded by 748671_._3_._peg_._1503.
- ATP + Pantetheine ⇌ ADP + H+ + Phosphopantetheine in the cytosol. ATP:pantothenate 4'-phosphotransferase (EC 2.7.1.33, 2.7.1.34), encoded by 748671_._3_._peg_._1669.
- ATP + L-Cysteine + 4-phosphopantothenate → PPi + AMP + 2 H+ + (R)-4'-Phosphopantothenoyl-L-cysteine in the cytosol. (R)-4'-Phosphopantothenate:L-cysteine ligase (EC 6.3.2.5, 6.3.2.51), encoded by 748671_._3_._peg_._967.
- CoA + apo-ACP → Adenosine 3-5-bisphosphate + ACP in the cytosol. CoA:apo-[acyl-carrier-protein] pantetheinephosphotransferase (EC 2.7.8.-, 2.7.8.7), no gene assigned.